phosphatidylcholine acyl editing in an organism or community that the file does not name
Subsystem of output_orthofinder_from_HS (PaulineGHG/aucomana), a genome-scale metabolic model of an organism or community that the file does not name. It holds 3 reactions and 4 genes.

1. phospholipase A1
   a phosphatidylcholine + H2O → a 2-acyl-sn-glycero-3-phosphocholine + a fatty acid + H+  (cytosol)
   Genes: ECIAI1_4014

2. phospholipase, patatin family
   a phosphatidylcholine + H2O → a 1-acyl-sn-glycero-3-phosphocholine + a fatty acid + H+  (cytosol)
   Genes: (ECIAI1_1254) or (ECIAI1_4014) or (ECIAI1_4600)

3. long-chain-fatty-acid--CoA ligase
   a long-chain fatty acid + CoA + ATP → a long-chain fatty acyl-CoA + diphosphate + AMP  (cytosol)
   Genes: ECIAI1_1874

Genes: ECIAI1_4014, ECIAI1_1254, ECIAI1_4600, ECIAI1_1874